Pathway: Sulfur cycle - Butyrate-producing bacterium SM4/1
KEGG pathway bprm01320
Organism: Butyrate-producing bacterium SM4/1 (Prokaryotes > Bacteria > Clostridia > unclassified Eubacteriales)
Projected from a reference pathway through KEGG orthologs, so not all of it need apply to this organism.
Only part of this genome's gene assignments is listed here.
Class: Pathway map

## Reactions
- 3'-Phosphoadenylyl sulfate => Sulfite. Thioredoxin + 3'-Phosphoadenylyl sulfate <=> Thioredoxin disulfide + Sulfite + Adenosine 3',5'-bisphosphate (R02021, EC 1.8.4.8). Catalysed by phosphoadenosine phosphosulfate reductase: CL3_32720.
